One subsystem of GCA_001077535.2 (dienerlab/2026_strain_course), a genome-scale metabolic model of an organism or community that the file does not name: 18 reactions and 4 genes.

1. L-Glutamate:NAD+ oxidoreductase (deaminating), EC 1.4.1.2
   H2O + NAD + L-Glutamate ⇌ H+ + NH3 + NADH + 2-Oxoglutarate  (cytosol)
   Genes: CP011968_1_192
   KEGG R00243; MetaNetX MNXR100085

2. citrate hydroxymutase, EC 4.2.1.3
   Citrate ⇌ Isocitrate  (cytosol)
   Genes: CP011968_1_879
   KEGG R01324; MetaNetX MNXR95384

3. Isocitrate:NADP+ oxidoreductase (decarboxylating), EC 1.1.1.42
   NADP + Isocitrate → CO2 + NADPH + 2-Oxoglutarate  (cytosol)
   Genes: CP011968_1_880
   KEGG R00267; MetaNetX MNXR100781

4. Isocitrate:NADP+ oxidoreductase (decarboxylating), EC 1.1.1.42
   NADP + Isocitrate ⇌ H+ + NADPH + Oxalosuccinate  (cytosol)
   Genes: CP011968_1_880
   KEGG R01899; MetaNetX MNXR105340

5. oxalosuccinate carboxy-lyase (2-oxoglutarate-forming), EC 1.1.1.42
   H+ + Oxalosuccinate → CO2 + 2-Oxoglutarate  (cytosol)
   Genes: CP011968_1_880
   KEGG R00268; MetaNetX MNXR105305

6. Isocitrate:NADP+ oxidoreductase, EC 1.1.1.42
   NADP + D-threo-Isocitric acid ⇌ H+ + NADPH + Oxalosuccinate  (cytosol)
   Genes: CP011968_1_880

7. Isocitrate:NADP+ oxidoreductase, EC 1.1.1.42
   NADP + D-erythro-Isocitric acid ⇌ H+ + NADPH + Oxalosuccinate  (cytosol)
   Genes: CP011968_1_880

8. isocitrate hydro-lyase (cis-aconitate-forming), EC 4.2.1.3
   Isocitrate ⇌ H2O + cis-Aconitate  (cytosol)
   Genes: CP011968_1_879
   KEGG R01900; MetaNetX MNXR95387

9. citrate hydro-lyase (cis-aconitate-forming), EC 4.2.1.3
   Citrate ⇌ H2O + cis-Aconitate  (cytosol)
   Genes: CP011968_1_879
   KEGG R01325; MetaNetX MNXR95386

10. isocitrate hydro-lyase (cis-aconitate-forming), EC 4.2.1.3
   D-threo-Isocitric acid ⇌ H2O + cis-Aconitate  (cytosol)
   Genes: CP011968_1_879

11. isocitrate hydro-lyase (cis-aconitate-forming), EC 4.2.1.3
   D-erythro-Isocitric acid ⇌ H2O + cis-Aconitate  (cytosol)
   Genes: CP011968_1_879

12. Itaconate:CoA ligase (ADP-forming), EC 6.2.1.5
   H+ + ATP + CoA + Itaconate ⇌ Phosphate + ADP + Itaconyl-CoA  (cytosol)
   KEGG R02404; MetaNetX MNXR100884

13. citrate hydroxymutase, EC 4.2.1.3
   Citrate ⇌ D-threo-Isocitric acid  (cytosol)
   Genes: CP011968_1_879

14. Isocitrate:NADP+ oxidoreductase (decarboxylating), EC 1.1.1.42
   NADP + D-threo-Isocitric acid → CO2 + NADPH + 2-Oxoglutarate  (cytosol)
   Genes: CP011968_1_880

15. citrate hydroxymutase, EC 4.2.1.3
   Citrate ⇌ D-erythro-Isocitric acid  (cytosol)
   Genes: CP011968_1_879

16. Isocitrate:NADP+ oxidoreductase (decarboxylating), EC 1.1.1.42
   NADP + D-erythro-Isocitric acid → CO2 + NADPH + 2-Oxoglutarate  (cytosol)
   Genes: CP011968_1_880

17. Succinate:CoA ligase (ADP-forming), EC 6.2.1.5
   ATP + CoA + Succinate ⇌ Phosphate + ADP + Succinyl-CoA  (cytosol)
   KEGG R00405; MetaNetX MNXR104635

18. succinyl-CoA:mesaconate CoA-transferase, EC 2.8.3.26
   H+ + Succinyl-CoA + Mesaconate → Succinate + Mesaconyl-CoA  (cytosol)
   Genes: CP011968_1_847

Genes: CP011968_1_192, CP011968_1_880, CP011968_1_879, CP011968_1_847

Subsystem: methylaspartate cycle